D-Alanine metabolism in an organism or community that the file does not name
Subsystem of 1496.2550.PATRIC.KEGGprot.bhi (csbl/cdifficile_diet_interactions), a genome-scale metabolic model of an organism or community that the file does not name. It holds 3 reactions and 6 genes.
The model file names no subsystems; reactions are grouped by the subsystem or pathway that their identifiers have in BiGG, VMH, KEGG or MetaCyc, so a group may be only a fragment of its pathway.
Identifiers like cdf:CD630_34630 are KEGG genes, often of other species, which seem to stand in for this genome's matching genes.

1. ALAR (rxn38030_c), EC 5.1.1.1
   L-Alanine <=> D-Alanine  (cytosol)
   Genes: cdf:CD630_34630 or cth:Cthe_2697

2. D-Alanine:poly(ribitol phosphate) ligase (AMP-forming) (rxn06227_c), EC 6.1.1.13
   D-Alanine + (Ribitol phosphate)n + ATP <=> O-D-Alanyl-poly(ribitol phosphate) + PPi + AMP + H+  (cytosol)
   Genes: cdc:CD196_2695 or cdc:CD196_2697

3. ALAALAr (rxn38070_c), EC 6.3.2.4
   ATP + 2 D-Alanine => ADP + Phosphate + H+ + Ala-Ala  (cytosol)
   Genes: mmn:midi_01206 or cdf:CD630_14080